Path2Models BMID000000141726: Geraniol degradation
Organism: Bacteroides thetaiotaomicron (strain ATCC 29148 / DSM 2079 / NCTC 10582 / E50 / VPI-5482)
1 reaction and 1 gene.
The model assigns no subsystems; reactions are grouped by the KEGG pathway of their KEGG reaction, so a group may be only a fragment of its pathway. Arrows are two-way because the pipeline did not curate directions.

1. R08092, EC 1.3.99.-
   FADH2 + (2E)-5-methylhexa-2,4-dienoyl-CoA <=> 5-methylhex-4-enoyl-CoA + FAD  (intracellular)
   Genes: BT_1806
   KEGG R08092